Sphingolipid metabolism in Gardnerella vaginalis
Subsystem of 2702.329 (emmamglass/Gardnerella_Pangenome), a genome-scale metabolic model of Gardnerella vaginalis. It holds 3 reactions and 6 genes.
The model file names no subsystems; reactions are grouped by the subsystem or pathway that their identifiers have in BiGG, VMH, KEGG or MetaCyc, so a group may be only a fragment of its pathway.
The model names genes by KEGG entries, such as nao:Y958_30200. These are probably homologs, not this organism's own genes.

1. R06099, EC 3.2.1.23
   LacCer + H2O ⇌ alpha-D-Galactose + Glucocerebroside  (cytosol)
   Genes: nao:Y958_30200 or alus:STSP2_02529 or lrs:PX52LOC_03356 or gvh:HMPREF9231_1385

2. Sulfatide sulfohydrolase, EC 3.1.6.1, 3.1.6.8
   Sulfatide + H2O ⇌ Sulfate + H+ + Cerebroside  (cytosol)
   Genes: vir:X953_15095

3. Acylneuraminyl hydrolase, EC 3.2.1.18
   Cerebroside + 5-acetamido-3,5-dideoxy-D-glycero-beta-D-galacto-non-2-ulopyranosonate ⇌ GM4 + H2O  (cytosol)
   Genes: gvg:HMPREF0421_20186